Pathway: Benzoate degradation - Staphylococcus aureus subsp. aureus 55/2053
KEGG pathway saua00362
Organism: Staphylococcus aureus subsp. aureus 55/2053 (Prokaryotes > Bacteria > Bacilli > Staphylococcus)
The steps and any description are KEGG's general ones. This genome's genes are matched to them by orthology.
Class: Metabolism > Xenobiotics biodegradation and metabolism

[Reactions]
* Catechol => 2-Hydroxymuconate semialdehyde. Catechol + Oxygen <=> 2-Hydroxymuconate semialdehyde (R00816, EC 1.13.11.2). Catalysed by catechol 2,3-dioxygenase: SAAG_00345, SAAG_01792.
* 2-Hydroxymuconate <=> gamma-Oxalocrotonate (R03966, EC 5.3.2.6). Catalysed by 4-oxalocrotonate tautomerase: SAAG_01973.
* 3-Oxoadipyl-CoA => Succinyl-CoA + Acetyl-CoA. Succinyl-CoA + Acetyl-CoA <=> CoA + 3-Oxoadipyl-CoA (R00829, EC 2.3.1.16). Catalysed by acetyl-CoA acyltransferase: SAAG_00710.
* 3-Hydroxypimeloyl-CoA => 3-Oxopimeloyl-CoA. 3-Hydroxypimeloyl-CoA + NAD+ <=> 3-Oxopimeloyl-CoA + NADH + H+ (R05305, EC 1.1.1.35). Catalysed by 3-hydroxyacyl-CoA dehydrogenase: SAAG_00711.
* 3-Oxopimeloyl-CoA => Glutaryl-CoA. 3-Oxopimeloyl-CoA + CoA <=> Glutaryl-CoA + Acetyl-CoA (R05586, EC 2.3.1.16). Catalysed by acetyl-CoA acyltransferase: SAAG_00710.
* Glutaryl-CoA => Crotonoyl-CoA. Glutaryl-CoA + Electron-transferring flavoprotein <=> Crotonoyl-CoA + Reduced electron-transferring flavoprotein + CO2 (R02488, EC 1.3.8.6). Catalysed by glutaryl-CoA dehydrogenase: SAAG_00712.
* Acetoacetyl-CoA => Acetyl-CoA. 2 Acetyl-CoA <=> CoA + Acetoacetyl-CoA (R00238, EC 2.3.1.16, 2.3.1.9). Catalysed by acetyl-CoA C-acetyltransferase: SAAG_00842, SAAG_00997; acetyl-CoA acyltransferase: SAAG_00710.
* 3-Sulfocatechol => 2-Hydroxymuconate. 3-Sulfocatechol + Oxygen + H2O <=> 2-Hydroxymuconate + Sulfite (R07795, EC 1.13.11.2). Catalysed by catechol 2,3-dioxygenase: SAAG_00345, SAAG_01792.

[Compounds on the reference map, across all species]
Pyruvate; Acetyl-CoA; Oxaloacetate; Acetaldehyde; Catechol; Succinyl-CoA; Phenol; 4-Hydroxybenzoate; Benzoate; 2,3-Dihydroxybenzoate; 3,4-Dihydroxybenzoate; Acetoacetyl-CoA; Benzoyl-CoA; Glutaryl-CoA; Hydroquinone; 3-Hydroxybenzoate; 2-Hydroxy-2,4-pentadienoate; 2,5-Dihydroxybenzoate; 2-Hydroxymuconate semialdehyde; 3-Oxoadipate; Crotonoyl-CoA; Pimeloyl-CoA; (S)-3-Hydroxybutanoyl-CoA; 3-Carboxy-cis,cis-muconate; 2-Carboxy-2,5-dihydro-5-oxofuran-2-acetate; Benzene; Resorcinol; 2-Maleylacetate; 3-Oxoadipyl-CoA; Glutaconyl-1-CoA; cis,cis-Muconate; 2-Hydroxymuconate; 4-Methoxybenzoate; Benzene-1,2,4-triol; 4-Hydroxybenzoyl-CoA; gamma-Oxalocrotonate; 2-Oxo-2,3-dihydrofuran-5-acetate; 4-Hydroxy-2-oxopentanoate; 2-Pyrone-4,6-dicarboxylate; 3-Hydroxy-cis,cis-muconate; 4-Oxocyclohexanecarboxylate; cis-1,2-Dihydrobenzene-1,2-diol; 4-Carboxy-4-hydroxy-2-oxoadipate; (1E,3E)-4-Hydroxybuta-1,3-diene-1,2,4-tricarboxylate; trans-4-Hydroxycyclohexanecarboxylate; (1E)-4-Oxobut-1-ene-1,2,4-tricarboxylate; 3-Carboxy-2-hydroxymuconate semialdehyde; 4-Carboxy-2-hydroxymuconate semialdehyde; 3-Carboxy-2,5-dihydro-5-oxofuran-2-acetate; 2-Hydroxy-2-hydropyrone-4,6-dicarboxylate; Parapyruvate; 4-Methylene-2-oxoglutarate; (1R,6S)-1,6-Dihydroxycyclohexa-2,4-diene-1-carboxylate; Cyclohexa-1,5-diene-1-carbonyl-CoA; 2-Aminobenzenesulfonate; 3-Sulfocatechol; 3-Hydroxypimeloyl-CoA; 3-Oxopimeloyl-CoA; 6-Carboxyhex-2-enoyl-CoA; 6-Hydroxycyclohex-1-ene-1-carbonyl-CoA; Cyclohexa-2,5-diene-1-carbonyl-CoA; Cyclohexa-1,4-diene-1-carbonyl-CoA; Cyclohex-1-ene-1-carbonyl-CoA; 2-Hydroxycyclohexane-1-carbonyl-CoA; 2-Oxocyclohexane-1-carbonyl-CoA; 6-Oxocyclohex-1-ene-1-carbonyl-CoA; Cyclohexane-1-carboxylate; Cyclohexane-1-carbonyl-CoA; 5-Carboxy-2-pentenoyl-CoA; (S)-5-Oxo-2,5-dihydrofuran-2-acetate; 3,4-Didehydroadipyl-CoA; 3,4-Didehydroadipyl-CoA semialdehyde; 2,3-Epoxy-2,3-dihydrobenzoyl-CoA; 2,6-Dihydroxybenzoate; cis-4-Hydroxycyclohexane-1-carboxylate; 4-Oxocyclohex-2-ene-1-carboxylate; 4-Oxocyclohex-2,5-dienecarboxylate

[Related pathways]
* Glycolysis / Gluconeogenesis; Citrate cycle (TCA cycle); Tyrosine metabolism; Phenylalanine metabolism; Folate biosynthesis
